One subsystem of Lactobacillus crispatus strain UMNLC2 (Tjmoutinho/Lactobacillus), a genome-scale metabolic model of Lactobacillus crispatus: 11 reactions and 10 genes.
The model file names no subsystems; reactions are grouped by the subsystem or pathway that their identifiers have in BiGG, VMH, KEGG or MetaCyc, so a group may be only a fragment of its pathway.

1. alpha,alpha-Trehalose:orthophosphate beta-D-glucosyltransferase, EC 2.4.1.64
   Phosphate + TRHL <-> D-Glucose + beta-D-Glucose 1-phosphate  (cytosol)
   Genes: 47770__SBML_DOTBSBML_DOT__peg_._1822

2. Maltose:phosphate 1-beta-D-glucosyltransferase, EC 2.4.1.8
   Phosphate + Maltose <-> D-Glucose + beta-D-Glucose 1-phosphate  (cytosol)
   Genes: 47770__SBML_DOTBSBML_DOT__peg_._1822

3. alpha,alpha-Trehalose-6-phosphate phosphoglucohydrolase, EC 3.2.1.122, 3.2.1.93
   H2O + Trehalose 6-phosphate <-> D-Glucose + D-glucose-6-phosphate  (cytosol)
   Genes: 47770__SBML_DOTBSBML_DOT__peg_._1282

4. Maltodextrin glucosidase (maltotriose), EC 2.4.1.8, 3.2.1.20
   H2O + Amylotriose <-> D-Glucose + Maltose  (cytosol)
   Genes: 47770__SBML_DOTBSBML_DOT__peg_._1824

5. maltose glucohydrolase, EC 3.2.1.20
   H2O + Maltose -> 2 D-Glucose  (cytosol)
   Genes: 47770__SBML_DOTBSBML_DOT__peg_._1824 or 47770__SBML_DOTBSBML_DOT__peg_._1764

6. beta-D-Glucose 1-phosphate 1,6-phosphomutase, EC 5.4.2.6
   beta-D-Glucose 1-phosphate <-> beta-D-Glucose 6-phosphate  (cytosol)
   Genes: 47770__SBML_DOTBSBML_DOT__peg_._1821 or 47770__SBML_DOTBSBML_DOT__peg_._1821

7. cellobiose glucohydrolase, EC 3.2.1.21
   H2O + CELB -> 2 beta-D-Glucose  (cytosol)
   Genes: 47770__SBML_DOTBSBML_DOT__peg_._1354 or 47770__SBML_DOTBSBML_DOT__peg_._1650

8. Maltose-6'-phosphate 6-phosphoglucohydrolase, EC 3.2.1.122
   H2O + maltose-6-phosphate -> D-Glucose + D-glucose-6-phosphate  (cytosol)
   Genes: 47770__SBML_DOTBSBML_DOT__peg_._1176

9. cellobiose glucohydrolase, EC 3.2.1.21, 3.2.1.74
   H2O + CELB -> 2 D-Glucose  (cytosol)
   Genes: 47770__SBML_DOTBSBML_DOT__peg_._1354 or 47770__SBML_DOTBSBML_DOT__peg_._1650

10. sucrose:phosphate alpha-D-glucosyltransferase, EC 2.4.1.7
   Phosphate + Sucrose <-> D-Fructose + Glucose-1-phosphate  (cytosol)
   Genes: 47770__SBML_DOTBSBML_DOT__peg_._919

11. 3-phospho-D-glyceroyl-phosphate:alpha-D-glucose-1-phosphate 6-phosphotransferase, EC 2.7.1.106
   H+ + Glucose-1-phosphate + 1,3-Bisphospho-D-glycerate <-> 3-Phosphoglycerate + alpha-D-glucose-1,6-biphosphate  (cytosol)
   Genes: 47770__SBML_DOTBSBML_DOT__peg_._1314

Subsystem: Starch and sucrose metabolism